Transport, periplasmatic in Bacteroides uniformis ATCC 8492 (part 5 of 5)
Subsystem of AGORA2 Bacteroides uniformis ATCC 8492, a genome-scale metabolic model of Bacteroides uniformis ATCC 8492, version 2.01. It holds 892 reactions.

- rosuvastatin [extracellular space] ⇌ rosuvastatin [periplasm]. rosuvastatin diffusion extracellular to periplasm, no gene assigned.
- R-6-Hydroxywarfarin Glucuronate [extracellular space] ⇌ R-6-Hydroxywarfarin Glucuronate [periplasm]. R-6-Hydroxywarfarin Glucuronate diffusion extracellular to periplasm, no gene assigned.
- R-6-Hydroxywarfarin Glucuronate [periplasm] + H+ [periplasm] → R-6-Hydroxywarfarin Glucuronate [cytosol] + H+ [cytosol]. Glucuronate transport in via proton symport R-6-Hydroxywarfarin Glucuronate, periplasmatic, no gene assigned.
- R-6-Hydroxywarfarin [cytosol] → R-6-Hydroxywarfarin [periplasm]. beta-glucuronidase reaction product export R-6-Hydroxywarfarin, periplasmatic, no gene assigned.
- R-6-Hydroxywarfarin [extracellular space] ⇌ R-6-Hydroxywarfarin [periplasm]. R-6-Hydroxywarfarin diffusion extracellular to periplasm, no gene assigned.
- R-7-Hydroxy Warfarin Glucuronate [extracellular space] ⇌ R-7-Hydroxy Warfarin Glucuronate [periplasm]. R-7-Hydroxy Warfarin Glucuronate diffusion extracellular to periplasm, no gene assigned.
- R-7-Hydroxy Warfarin Glucuronate [periplasm] + H+ [periplasm] → R-7-Hydroxy Warfarin Glucuronate [cytosol] + H+ [cytosol]. Glucuronate transport in via proton symport R-7-Hydroxy Warfarin Glucuronate, periplasmatic, no gene assigned.
- R-7-Hydroxywarfarin [cytosol] → R-7-Hydroxywarfarin [periplasm]. beta-glucuronidase reaction product export R-7-Hydroxywarfarin, periplasmatic, no gene assigned.
- R-7-Hydroxywarfarin [extracellular space] ⇌ R-7-Hydroxywarfarin [periplasm]. R-7-Hydroxywarfarin diffusion extracellular to periplasm, no gene assigned.
- R-8-Hydroxywarfarin Glucuronate [extracellular space] ⇌ R-8-Hydroxywarfarin Glucuronate [periplasm]. R-8-Hydroxywarfarin Glucuronate diffusion extracellular to periplasm, no gene assigned.
- R-8-Hydroxywarfarin Glucuronate [periplasm] + H+ [periplasm] → R-8-Hydroxywarfarin Glucuronate [cytosol] + H+ [cytosol]. Glucuronate transport in via proton symport R-8-Hydroxywarfarin Glucuronate, periplasmatic, no gene assigned.
- R-8-Hydroxywarfarin [cytosol] → R-8-Hydroxywarfarin [periplasm]. beta-glucuronidase reaction product export R-8-Hydroxywarfarin, periplasmatic, no gene assigned.
- R-8-Hydroxywarfarin [extracellular space] ⇌ R-8-Hydroxywarfarin [periplasm]. R-8-Hydroxywarfarin diffusion extracellular to periplasm, no gene assigned.
- Sb-611855 (Intermediate Of M3) [cytosol] → Sb-611855 (Intermediate Of M3) [periplasm]. beta-glucuronidase reaction product export Sb-611855 (Intermediate Of M3), periplasmatic, no gene assigned.
- Sb-611855 (Intermediate Of M3) [extracellular space] ⇌ Sb-611855 (Intermediate Of M3) [periplasm]. Sb-611855 (Intermediate Of M3) diffusion extracellular to periplasm, no gene assigned.
- Sb_Y (Intermediate Of M4) [cytosol] → Sb_Y (Intermediate Of M4) [periplasm]. beta-glucuronidase reaction product export Sb_Y (Intermediate Of M4), periplasmatic, no gene assigned.
- Sb_Y (Intermediate Of M4) [extracellular space] ⇌ Sb_Y (Intermediate Of M4) [periplasm]. Sb_Y (Intermediate Of M4) diffusion extracellular to periplasm, no gene assigned.
- SCH 488128 [extracellular space] ⇌ SCH 488128 [periplasm]. SCH 488128 diffusion extracellular to periplasm, no gene assigned.
- H+ [periplasm] + SCH 488128 [periplasm] → H+ [cytosol] + SCH 488128 [cytosol]. Glucuronate transport in via proton symport SCH 488128, periplasmatic, no gene assigned.
- SCH 57871 Glucuronide [extracellular space] ⇌ SCH 57871 Glucuronide [periplasm]. SCH 57871 Glucuronide diffusion extracellular to periplasm, no gene assigned.
- H+ [periplasm] + SCH 57871 Glucuronide [periplasm] → H+ [cytosol] + SCH 57871 Glucuronide [cytosol]. Glucuronate transport in via proton symport SCH 57871 Glucuronide, periplasmatic, no gene assigned.
- SCH 57871 [cytosol] → SCH 57871 [periplasm]. beta-glucuronidase reaction product export SCH 57871, periplasmatic, no gene assigned.
- SCH 57871 [extracellular space] ⇌ SCH 57871 [periplasm]. SCH 57871 diffusion extracellular to periplasm, no gene assigned.
- Nw 1689 Acyl Glucuronide [extracellular space] ⇌ Nw 1689 Acyl Glucuronide [periplasm]. Nw 1689 Acyl Glucuronide diffusion extracellular to periplasm, no gene assigned.
- H+ [periplasm] + Nw 1689 Acyl Glucuronide [periplasm] → H+ [cytosol] + Nw 1689 Acyl Glucuronide [cytosol]. Glucuronate transport in via proton symport Nw 1689 Acyl Glucuronide, periplasmatic, no gene assigned.
- Nw 1689 (N-Dealkylated Safinamide) [cytosol] → Nw 1689 (N-Dealkylated Safinamide) [periplasm]. beta-glucuronidase reaction product export Nw 1689 (N-Dealkylated Safinamide), periplasmatic, no gene assigned.
- Nw 1689 (N-Dealkylated Safinamide) [extracellular space] ⇌ Nw 1689 (N-Dealkylated Safinamide) [periplasm]. Nw 1689 (N-Dealkylated Safinamide) diffusion extracellular to periplasm, no gene assigned.
- Sulfathiazole Glucuronide [extracellular space] ⇌ Sulfathiazole Glucuronide [periplasm]. Sulfathiazole Glucuronide diffusion extracellular to periplasm, no gene assigned.
- H+ [periplasm] + Sulfathiazole Glucuronide [periplasm] → H+ [cytosol] + Sulfathiazole Glucuronide [cytosol]. Glucuronate transport in via proton symport Sulfathiazole Glucuronide, periplasmatic, no gene assigned.
- Sulfathiazole [cytosol] → Sulfathiazole [periplasm]. beta-glucuronidase reaction product export Sulfathiazole, periplasmatic, no gene assigned.
- Sulfathiazole [extracellular space] ⇌ Sulfathiazole [periplasm]. Sulfathiazole diffusion extracellular to periplasm, no gene assigned.
- simvastatin-acyl-glucuronide [extracellular space] ⇌ simvastatin-acyl-glucuronide [periplasm]. simvastatin-acyl-glucuronide diffusion extracellular to periplasm, no gene assigned.
- H+ [periplasm] + simvastatin-acyl-glucuronide [periplasm] → H+ [cytosol] + simvastatin-acyl-glucuronide [cytosol]. Glucuronate transport in via proton symport simvastatin-acyl-glucuronide, periplasmatic, no gene assigned.
- 2-Sulfamoylacetylphenol Glucuronide [extracellular space] ⇌ 2-Sulfamoylacetylphenol Glucuronide [periplasm]. 2-Sulfamoylacetylphenol Glucuronide diffusion extracellular to periplasm, no gene assigned.
- H+ [periplasm] + 2-Sulfamoylacetylphenol Glucuronide [periplasm] → H+ [cytosol] + 2-Sulfamoylacetylphenol Glucuronide [cytosol]. Glucuronate transport in via proton symport 2-Sulfamoylacetylphenol Glucuronide, periplasmatic, no gene assigned.
- 2-Sulfamoylacetylphenol [cytosol] → 2-Sulfamoylacetylphenol [periplasm]. beta-glucuronidase reaction product export 2-Sulfamoylacetylphenol, periplasmatic, no gene assigned.
- 2-Sulfamoylacetylphenol [extracellular space] ⇌ 2-Sulfamoylacetylphenol [periplasm]. 2-Sulfamoylacetylphenol diffusion extracellular to periplasm, no gene assigned.
- simvastatin dihydroxy acid form [cytosol] → simvastatin dihydroxy acid form [periplasm]. beta-glucuronidase reaction product export simvastatin dihydroxy acid form, periplasmatic, no gene assigned.
- simvastatin dihydroxy acid form [extracellular space] ⇌ simvastatin dihydroxy acid form [periplasm]. simvastatin dihydroxy acid form diffusion extracellular to periplasm, no gene assigned.
- SN38 glucuronide [extracellular space] ⇌ SN38 glucuronide [periplasm]. SN38 glucuronide diffusion extracellular to periplasm, no gene assigned.
- H+ [periplasm] + SN38 glucuronide [periplasm] → H+ [cytosol] + SN38 glucuronide [cytosol]. Glucuronate transport in via proton symport SN38 glucuronide, periplasmatic, no gene assigned.
- SN-38 [cytosol] → SN-38 [periplasm]. beta-glucuronidase reaction product export SN-38 (active metabolite of irinotecan), periplasmatic, no gene assigned.
- SN-38 [extracellular space] ⇌ SN-38 [periplasm]. SN-38 diffusion extracellular to periplasm, no gene assigned.
- sulfate [extracellular space] ⇌ sulfate [periplasm]. sulfate diffusion extracellular to periplasm, no gene assigned.
- H+ [periplasm] + sulfate [periplasm] ⇌ H+ [cytosol] + sulfate [cytosol]. sulfate transport in via proton symport, periplasmatic, no gene assigned.
- Spermidine [extracellular space] ⇌ Spermidine [periplasm]. Spermidine diffusion extracellular to periplasm, no gene assigned.
- ATP [cytosol] + H2O [cytosol] + Spermidine [periplasm] → ADP [cytosol] + H+ [cytosol] + phosphate [cytosol] + Spermidine [cytosol]. spermidine transport via ABC system, periplasmatic (EC 3.6.3.31), no gene assigned.
- Sulfinpyrazone Glucuronide [extracellular space] ⇌ Sulfinpyrazone Glucuronide [periplasm]. Sulfinpyrazone Glucuronide diffusion extracellular to periplasm, no gene assigned.
- H+ [periplasm] + Sulfinpyrazone Glucuronide [periplasm] → H+ [cytosol] + Sulfinpyrazone Glucuronide [cytosol]. Glucuronate transport in via proton symport Sulfinpyrazone Glucuronide, periplasmatic, no gene assigned.
- Sulfinpyrazone Sulfone Glucuronide [extracellular space] ⇌ Sulfinpyrazone Sulfone Glucuronide [periplasm]. Sulfinpyrazone Sulfone Glucuronide diffusion extracellular to periplasm, no gene assigned.
- H+ [periplasm] + Sulfinpyrazone Sulfone Glucuronide [periplasm] → H+ [cytosol] + Sulfinpyrazone Sulfone Glucuronide [cytosol]. Glucuronate transport in via proton symport Sulfinpyrazone Sulfone Glucuronide, periplasmatic, no gene assigned.
- Sulfinpyrazone Sulfone [cytosol] → Sulfinpyrazone Sulfone [periplasm]. beta-glucuronidase reaction product export Sulfinpyrazone Sulfone, periplasmatic, no gene assigned.
- Sulfinpyrazone Sulfone [extracellular space] ⇌ Sulfinpyrazone Sulfone [periplasm]. Sulfinpyrazone Sulfone diffusion extracellular to periplasm, no gene assigned.
- Sulfinpyrazone [cytosol] → Sulfinpyrazone [periplasm]. beta-glucuronidase reaction product export Sulfinpyrazone, periplasmatic, no gene assigned.
- Sulfinpyrazone [extracellular space] ⇌ Sulfinpyrazone [periplasm]. Sulfinpyrazone diffusion extracellular to periplasm, no gene assigned.
- Sorivudine [extracellular space] ⇌ Sorivudine [periplasm]. Sorivudine diffusion extracellular to periplasm, no gene assigned.
- H+ [periplasm] + Sorivudine [periplasm] → H+ [cytosol] + Sorivudine [cytosol]. Sorivudine transport in via proton symport, periplasmatic, no gene assigned.
- Sitagliptin M3 (Ether Glucuronide Conjugate Of A Hydroxylated Derivative) [extracellular space] ⇌ Sitagliptin M3 (Ether Glucuronide Conjugate Of A Hydroxylated Derivative) [periplasm]. Sitagliptin M3 (Ether Glucuronide Conjugate Of A Hydroxylated Derivative) diffusion extracellular to periplasm, no gene assigned.
- H+ [periplasm] + Sitagliptin M3 (Ether Glucuronide Conjugate Of A Hydroxylated Derivative) [periplasm] → H+ [cytosol] + Sitagliptin M3 (Ether Glucuronide Conjugate Of A Hydroxylated Derivative) [cytosol]. Glucuronate transport in via proton symport Sitagliptin M3 (Ether Glucuronide Conjugate Of A Hydroxylated Derivative), periplasm... <Preview truncated at 128 characters>, no gene assigned.
- Sitagliptin M4 (N-Carbomyl Glucuronide Conjugate) [extracellular space] ⇌ Sitagliptin M4 (N-Carbomyl Glucuronide Conjugate) [periplasm]. Sitagliptin M4 (N-Carbomyl Glucuronide Conjugate) diffusion extracellular to periplasm, no gene assigned.
- H+ [periplasm] + Sitagliptin M4 (N-Carbomyl Glucuronide Conjugate) [periplasm] → H+ [cytosol] + Sitagliptin M4 (N-Carbomyl Glucuronide Conjugate) [cytosol]. Glucuronate transport in via proton symport Sitagliptin M4 (N-Carbomyl Glucuronide Conjugate), periplasmatic, no gene assigned.
- Sitagliptin [cytosol] → Sitagliptin [periplasm]. beta-glucuronidase reaction product export Sitagliptin, periplasmatic, no gene assigned.
- Sitagliptin [extracellular space] ⇌ Sitagliptin [periplasm]. Sitagliptin diffusion extracellular to periplasm, no gene assigned.
- Stachyose [extracellular space] ⇌ Stachyose [periplasm]. Stachyose diffusion extracellular to periplasm, no gene assigned.
- ATP [cytosol] + H2O [cytosol] + Stachyose [periplasm] → ADP [cytosol] + H+ [cytosol] + phosphate [cytosol] + Stachyose [cytosol]. stachyose transport via ABC system (import), periplasmatic, no gene assigned.
- Succinate [extracellular space] ⇌ Succinate [periplasm]. Succinate diffusion extracellular to periplasm, no gene assigned.
- H+ [periplasm] + Succinate [periplasm] ⇌ H+ [cytosol] + Succinate [cytosol]. succinate transport via proton symport, periplasmatic, no gene assigned.
- Sucrose [extracellular space] ⇌ Sucrose [periplasm]. Sucrose diffusion extracellular to periplasm, no gene assigned.
- H+ [periplasm] + Sucrose [periplasm] → H+ [cytosol] + Sucrose [cytosol]. sucrose transport in via proton symport, periplasmatic, no gene assigned.
- S-4-Hydroxywarfarin Glucuronate [extracellular space] ⇌ S-4-Hydroxywarfarin Glucuronate [periplasm]. S-4-Hydroxywarfarin Glucuronate diffusion extracellular to periplasm, no gene assigned.
- S-4-Hydroxywarfarin Glucuronate [periplasm] + H+ [periplasm] → S-4-Hydroxywarfarin Glucuronate [cytosol] + H+ [cytosol]. Glucuronate transport in via proton symport S-4-Hydroxywarfarin Glucuronate, periplasmatic, no gene assigned.
- S-4-Hydroxywarfarin [cytosol] → S-4-Hydroxywarfarin [periplasm]. beta-glucuronidase reaction product export S-4-Hydroxywarfarin, periplasmatic, no gene assigned.
- S-4-Hydroxywarfarin [extracellular space] ⇌ S-4-Hydroxywarfarin [periplasm]. S-4-Hydroxywarfarin diffusion extracellular to periplasm, no gene assigned.
- S-6-Hydroxywarfarin Glucuronate [extracellular space] ⇌ S-6-Hydroxywarfarin Glucuronate [periplasm]. S-6-Hydroxywarfarin Glucuronate diffusion extracellular to periplasm, no gene assigned.
- S-6-Hydroxywarfarin Glucuronate [periplasm] + H+ [periplasm] → S-6-Hydroxywarfarin Glucuronate [cytosol] + H+ [cytosol]. Glucuronate transport in via proton symport S-6-Hydroxywarfarin Glucuronate, periplasmatic, no gene assigned.
- S-6-Hydroxywarfarin [cytosol] → S-6-Hydroxywarfarin [periplasm]. beta-glucuronidase reaction product export S-6-Hydroxywarfarin, periplasmatic, no gene assigned.
- S-6-Hydroxywarfarin [extracellular space] ⇌ S-6-Hydroxywarfarin [periplasm]. S-6-Hydroxywarfarin diffusion extracellular to periplasm, no gene assigned.
- N-(2-Methyl-3-Chlorophenyl)-Anthranilic Acid [extracellular space] ⇌ N-(2-Methyl-3-Chlorophenyl)-Anthranilic Acid [periplasm]. N-(2-Methyl-3-Chlorophenyl)-Anthranilic Acid diffusion extracellular to periplasm, no gene assigned.
- H+ [periplasm] + N-(2-Methyl-3-Chlorophenyl)-Anthranilic Acid [periplasm] → H+ [cytosol] + N-(2-Methyl-3-Chlorophenyl)-Anthranilic Acid [cytosol]. Glucuronate transport in via proton symport N-(2-Methyl-3-Chlorophenyl)-Anthranilic Acid, periplasmatic, no gene assigned.
- Taurine [extracellular space] ⇌ Taurine [periplasm]. Taurine diffusion extracellular to periplasm, no gene assigned.
- taurocholate [extracellular space] ⇌ taurocholate [periplasm]. Taurocholate diffusion extracellular to periplasm, no gene assigned.
- taurochenodeoxycholate [extracellular space] ⇌ taurochenodeoxycholate [periplasm]. taurochenodeoxycholate diffusion extracellular to periplasm, no gene assigned.
- Troglitazone Glucuronide [extracellular space] ⇌ Troglitazone Glucuronide [periplasm]. Troglitazone Glucuronide diffusion extracellular to periplasm, no gene assigned.
- H+ [periplasm] + Troglitazone Glucuronide [periplasm] → H+ [cytosol] + Troglitazone Glucuronide [cytosol]. Glucuronate transport in via proton symport Troglitazone Glucuronide, periplasmatic, no gene assigned.
- Troglitazone [cytosol] → Troglitazone [periplasm]. beta-glucuronidase reaction product export Troglitazone, periplasmatic, no gene assigned.
- Troglitazone [extracellular space] ⇌ Troglitazone [periplasm]. Troglitazone diffusion extracellular to periplasm, no gene assigned.
- thiomethyl-sulphoxide-conjugate-acetaminophen [cytosol] → thiomethyl-sulphoxide-conjugate-acetaminophen [periplasm]. beta-glucuronidase reaction product export thiomethyl-sulphoxide-conjugate-acetaminophen, periplasmatic, no gene assigned.
- thiomethyl-sulphoxide-conjugate-acetaminophen [extracellular space] ⇌ thiomethyl-sulphoxide-conjugate-acetaminophen [periplasm]. thiomethyl-sulphoxide-conjugate-acetaminophen diffusion extracellular to periplasm, no gene assigned.
- Thymidine [extracellular space] ⇌ Thymidine [periplasm]. Thymidine diffusion extracellular to periplasm, no gene assigned.
- H+ [periplasm] + Thymidine [periplasm] ⇌ H+ [cytosol] + Thymidine [cytosol]. Thymidine Transport in via Proton Symport Reversible, periplasmatic, no gene assigned.
- Tolfenamic Acid 1A [cytosol] → Tolfenamic Acid 1A [periplasm]. beta-glucuronidase reaction product export Tolfenamic Acid 1A, periplasmatic, no gene assigned.
- Tolfenamic Acid 1A [extracellular space] ⇌ Tolfenamic Acid 1A [periplasm]. Tolfenamic Acid 1A diffusion extracellular to periplasm, no gene assigned.
- Tolfenamic Acid 1B [cytosol] → Tolfenamic Acid 1B [periplasm]. beta-glucuronidase reaction product export Tolfenamic Acid 1B, periplasmatic, no gene assigned.
- Tolfenamic Acid 1B [extracellular space] ⇌ Tolfenamic Acid 1B [periplasm]. Tolfenamic Acid 1B diffusion extracellular to periplasm, no gene assigned.
- Tolfenamic Acid 1X [cytosol] → Tolfenamic Acid 1X [periplasm]. beta-glucuronidase reaction product export Tolfenamic Acid 1X, periplasmatic, no gene assigned.
- Tolfenamic Acid 1X [extracellular space] ⇌ Tolfenamic Acid 1X [periplasm]. Tolfenamic Acid 1X diffusion extracellular to periplasm, no gene assigned.
- Tolfenamic Acid 2A [cytosol] → Tolfenamic Acid 2A [periplasm]. beta-glucuronidase reaction product export Tolfenamic Acid 2A, periplasmatic, no gene assigned.
- Tolfenamic Acid 2A [extracellular space] ⇌ Tolfenamic Acid 2A [periplasm]. Tolfenamic Acid 2A diffusion extracellular to periplasm, no gene assigned.
- Tolfenamic Acid 2 [cytosol] → Tolfenamic Acid 2 [periplasm]. beta-glucuronidase reaction product export Tolfenamic Acid 2, periplasmatic, no gene assigned.
- Tolfenamic Acid 2 [extracellular space] ⇌ Tolfenamic Acid 2 [periplasm]. Tolfenamic Acid 2 diffusion extracellular to periplasm, no gene assigned.
- Tolfenamic Acid 3 [cytosol] → Tolfenamic Acid 3 [periplasm]. beta-glucuronidase reaction product export Tolfenamic Acid 3, periplasmatic, no gene assigned.
- Tolfenamic Acid 3 [extracellular space] ⇌ Tolfenamic Acid 3 [periplasm]. Tolfenamic Acid 3 diffusion extracellular to periplasm, no gene assigned.
- Tolfenamic Acid 4 [cytosol] → Tolfenamic Acid 4 [periplasm]. beta-glucuronidase reaction product export Tolfenamic Acid 4, periplasmatic, no gene assigned.
- Tolfenamic Acid 4 [extracellular space] ⇌ Tolfenamic Acid 4 [periplasm]. Tolfenamic Acid 4 diffusion extracellular to periplasm, no gene assigned.
- N-(2-Hydroxymethyl-3-Chlorophenyl)-Anthranilic Acid [extracellular space] ⇌ N-(2-Hydroxymethyl-3-Chlorophenyl)-Anthranilic Acid [periplasm]. N-(2-Hydroxymethyl-3-Chlorophenyl)-Anthranilic Acid  diffusion extracellular to periplasm, no gene assigned.
- H+ [periplasm] + N-(2-Hydroxymethyl-3-Chlorophenyl)-Anthranilic Acid [periplasm] → H+ [cytosol] + N-(2-Hydroxymethyl-3-Chlorophenyl)-Anthranilic Acid [cytosol]. Glucuronate transport in via proton symport N-(2-Hydroxymethyl-3-Chlorophenyl)-Anthranilic Acid, periplasmatic, no gene assigned.
- N-(2-Hydroxymethyl-3-Chloro-4-Hydroxyphenyl)-Anthranilic Acid [extracellular space] ⇌ N-(2-Hydroxymethyl-3-Chloro-4-Hydroxyphenyl)-Anthranilic Acid [periplasm]. N-(2-Hydroxymethyl-3-Chloro-4-Hydroxyphenyl)-Anthranilic Acid  diffusion extracellular to periplasm, no gene assigned.
- H+ [periplasm] + N-(2-Hydroxymethyl-3-Chloro-4-Hydroxyphenyl)-Anthranilic Acid [periplasm] → H+ [cytosol] + N-(2-Hydroxymethyl-3-Chloro-4-Hydroxyphenyl)-Anthranilic Acid [cytosol]. Glucuronate transport in via proton symport N-(2-Hydroxymethyl-3-Chloro-4-Hydroxyphenyl)-Anthranilic Acid, periplasmatic, no gene assigned.
- N-(2-Formyl-3-Chlorophenyl) Anthranilic Acid [extracellular space] ⇌ N-(2-Formyl-3-Chlorophenyl) Anthranilic Acid [periplasm]. N-(2-Formyl-3-Chlorophenyl) Anthranilic Acid  diffusion extracellular to periplasm, no gene assigned.
- H+ [periplasm] + N-(2-Formyl-3-Chlorophenyl) Anthranilic Acid [periplasm] → H+ [cytosol] + N-(2-Formyl-3-Chlorophenyl) Anthranilic Acid [cytosol]. Glucuronate transport in via proton symport N-(2-Formyl-3-Chlorophenyl) Anthranilic Acid, periplasmatic, no gene assigned.
- Tolfenamic Acid M4A [extracellular space] ⇌ Tolfenamic Acid M4A [periplasm]. Tolfenamic Acid M4A diffusion extracellular to periplasm, no gene assigned.
- H+ [periplasm] + Tolfenamic Acid M4A [periplasm] → H+ [cytosol] + Tolfenamic Acid M4A [cytosol]. Glucuronate transport in via proton symport Tolfenamic Acid M4A, periplasmatic, no gene assigned.
- N-(2-Methyl-3- Chloro-4-Hydroxyphenyl)-Anthranilic Acid [extracellular space] ⇌ N-(2-Methyl-3- Chloro-4-Hydroxyphenyl)-Anthranilic Acid [periplasm]. N-(2-Methyl-3- Chloro-4-Hydroxyphenyl)-Anthranilic Acid  diffusion extracellular to periplasm, no gene assigned.
- H+ [periplasm] + N-(2-Methyl-3- Chloro-4-Hydroxyphenyl)-Anthranilic Acid [periplasm] → H+ [cytosol] + N-(2-Methyl-3- Chloro-4-Hydroxyphenyl)-Anthranilic Acid [cytosol]. Glucuronate transport in via proton symport N-(2-Methyl-3- Chloro-4-Hydroxyphenyl)-Anthranilic Acid, periplasmatic, no gene assigned.
- Tolfenamic Acid M5A [extracellular space] ⇌ Tolfenamic Acid M5A [periplasm]. Tolfenamic Acid M5A diffusion extracellular to periplasm, no gene assigned.
- H+ [periplasm] + Tolfenamic Acid M5A [periplasm] → H+ [cytosol] + Tolfenamic Acid M5A [cytosol]. Glucuronate transport in via proton symport Tolfenamic Acid M5A, periplasmatic, no gene assigned.
- Tolfenamic Acid M5B [extracellular space] ⇌ Tolfenamic Acid M5B [periplasm]. Tolfenamic Acid M5B diffusion extracellular to periplasm, no gene assigned.
- H+ [periplasm] + Tolfenamic Acid M5B [periplasm] → H+ [cytosol] + Tolfenamic Acid M5B [cytosol]. Glucuronate transport in via proton symport Tolfenamic Acid M5B, periplasmatic, no gene assigned.
- N-(2-Methyl-3-Chloro-5-Hydroxyphenyl)-Anthranilic Acid [extracellular space] ⇌ N-(2-Methyl-3-Chloro-5-Hydroxyphenyl)-Anthranilic Acid [periplasm]. N-(2-Methyl-3-Chloro-5-Hydroxyphenyl)-Anthranilic Acid  diffusion extracellular to periplasm, no gene assigned.
- H+ [periplasm] + N-(2-Methyl-3-Chloro-5-Hydroxyphenyl)-Anthranilic Acid [periplasm] → H+ [cytosol] + N-(2-Methyl-3-Chloro-5-Hydroxyphenyl)-Anthranilic Acid [cytosol]. Glucuronate transport in via proton symport N-(2-Methyl-3-Chloro-5-Hydroxyphenyl)-Anthranilic Acid, periplasmatic, no gene assigned.
- N-(2-Methyl-3-Chloro-5-Hydroxyphenyl)-Anthranilic Acid [cytosol] → N-(2-Methyl-3-Chloro-5-Hydroxyphenyl)-Anthranilic Acid [periplasm]. beta-glucuronidase reaction product export N-(2-Methyl-3-Chloro-5-Hydroxyphenyl)-Anthranilic Acid, periplasmatic, no gene assigned.
- N-(2-Carboxy-3-Chlorophenyl)-Anthranilic Acid [extracellular space] ⇌ N-(2-Carboxy-3-Chlorophenyl)-Anthranilic Acid [periplasm]. N-(2-Carboxy-3-Chlorophenyl)-Anthranilic Acid  diffusion extracellular to periplasm, no gene assigned.
- H+ [periplasm] + N-(2-Carboxy-3-Chlorophenyl)-Anthranilic Acid [periplasm] → H+ [cytosol] + N-(2-Carboxy-3-Chlorophenyl)-Anthranilic Acid [cytosol]. Glucuronate transport in via proton symport N-(2-Carboxy-3-Chlorophenyl)-Anthranilic Acid, periplasmatic, no gene assigned.
- N-(2-Methyl-3-Chloro-4-Metoxyphenyl)-Anthranilic Acid [extracellular space] ⇌ N-(2-Methyl-3-Chloro-4-Metoxyphenyl)-Anthranilic Acid [periplasm]. N-(2-Methyl-3-Chloro-4-Metoxyphenyl)-Anthranilic Acid  diffusion extracellular to periplasm, no gene assigned.
- H+ [periplasm] + N-(2-Methyl-3-Chloro-4-Metoxyphenyl)-Anthranilic Acid [periplasm] → H+ [cytosol] + N-(2-Methyl-3-Chloro-4-Metoxyphenyl)-Anthranilic Acid [cytosol]. Glucuronate transport in via proton symport N-(2-Methyl-3-Chloro-4-Metoxyphenyl)-Anthranilic Acid, periplasmatic, no gene assigned.
- Tolfenamic Acid [cytosol] → Tolfenamic Acid [periplasm]. beta-glucuronidase reaction product export Tolfenamic Acid, periplasmatic, no gene assigned.
- Tolfenamic Acid [extracellular space] ⇌ Tolfenamic Acid [periplasm]. Tolfenamic Acid diffusion extracellular to periplasm, no gene assigned.
- Telmisartan Glucuronide [extracellular space] ⇌ Telmisartan Glucuronide [periplasm]. Telmisartan Glucuronide diffusion extracellular to periplasm, no gene assigned.
- H+ [periplasm] + Telmisartan Glucuronide [periplasm] → H+ [cytosol] + Telmisartan Glucuronide [cytosol]. Glucuronate transport in via proton symport Telmisartan Glucuronide, periplasmatic, no gene assigned.
- Telmisartan [cytosol] → Telmisartan [periplasm]. beta-glucuronidase reaction product export Telmisartan, periplasmatic, no gene assigned.
- Telmisartan [extracellular space] ⇌ Telmisartan [periplasm]. Telmisartan diffusion extracellular to periplasm, no gene assigned.
- thiomethyl-conjugate-acetaminophen [cytosol] → thiomethyl-conjugate-acetaminophen [periplasm]. beta-glucuronidase reaction product export thiomethyl-conjugate-acetaminophen, periplasmatic, no gene assigned.
- thiomethyl-conjugate-acetaminophen [extracellular space] ⇌ thiomethyl-conjugate-acetaminophen [periplasm]. thiomethyl-conjugate-acetaminophen diffusion extracellular to periplasm, no gene assigned.
- Tolcapone N-Acetyl Amino Glucuronide [extracellular space] ⇌ Tolcapone N-Acetyl Amino Glucuronide [periplasm]. Tolcapone N-Acetyl Amino Glucuronide diffusion extracellular to periplasm, no gene assigned.
- H+ [periplasm] + Tolcapone N-Acetyl Amino Glucuronide [periplasm] → H+ [cytosol] + Tolcapone N-Acetyl Amino Glucuronide [cytosol]. Glucuronate transport in via proton symport Tolcapone N-Acetyl Amino Glucuronide, periplasmatic, no gene assigned.
- Tolcapone N-Acetyl Amino Metabolite [cytosol] → Tolcapone N-Acetyl Amino Metabolite [periplasm]. beta-glucuronidase reaction product export Tolcapone N-Acetyl Amino Metabolite, periplasmatic, no gene assigned.
- Tolcapone N-Acetyl Amino Metabolite [extracellular space] ⇌ Tolcapone N-Acetyl Amino Metabolite [periplasm]. Tolcapone N-Acetyl Amino Metabolite diffusion extracellular to periplasm, no gene assigned.
- Tolcapone Amine Glucuronide [extracellular space] ⇌ Tolcapone Amine Glucuronide [periplasm]. Tolcapone Amine Glucuronide diffusion extracellular to periplasm, no gene assigned.
- H+ [periplasm] + Tolcapone Amine Glucuronide [periplasm] → H+ [cytosol] + Tolcapone Amine Glucuronide [cytosol]. Glucuronate transport in via proton symport Tolcapone Amine Glucuronide, periplasmatic, no gene assigned.
- Tolcapone Amine Derivative [cytosol] → Tolcapone Amine Derivative [periplasm]. beta-glucuronidase reaction product export Tolcapone Amine Derivative, periplasmatic, no gene assigned.
- Tolcapone Amine Derivative [extracellular space] ⇌ Tolcapone Amine Derivative [periplasm]. Tolcapone Amine Derivative diffusion extracellular to periplasm, no gene assigned.
- Tolcapone 3-Beta-D-Glucuronide [extracellular space] ⇌ Tolcapone 3-Beta-D-Glucuronide [periplasm]. Tolcapone 3-Beta-D-Glucuronide diffusion extracellular to periplasm, no gene assigned.
- H+ [periplasm] + Tolcapone 3-Beta-D-Glucuronide [periplasm] → H+ [cytosol] + Tolcapone 3-Beta-D-Glucuronide [cytosol]. Glucuronate transport in via proton symport Tolcapone 3-Beta-D-Glucuronide, periplasmatic, no gene assigned.
- Tolcapone [cytosol] → Tolcapone [periplasm]. beta-glucuronidase reaction product export Tolcapone?Ñ?è, periplasmatic, no gene assigned.
- Tolcapone [extracellular space] ⇌ Tolcapone [periplasm]. Tolcapone?Ñ?è diffusion extracellular to periplasm, no gene assigned.
- Tempol Hydroxylamine [cytosol] → Tempol Hydroxylamine [periplasm]. beta-glucuronidase reaction product export Tempol Hydroxylamine, periplasmatic, no gene assigned.
- Tempol Hydroxylamine [extracellular space] ⇌ Tempol Hydroxylamine [periplasm]. Tempol Hydroxylamine diffusion extracellular to periplasm, no gene assigned.
- Tempol 1-O-Glucuronide And 4-O-Glucoside [extracellular space] ⇌ Tempol 1-O-Glucuronide And 4-O-Glucoside [periplasm]. Tempol 1-O-Glucuronide And 4-O-Glucoside diffusion extracellular to periplasm, no gene assigned.
- H+ [periplasm] + Tempol 1-O-Glucuronide And 4-O-Glucoside [periplasm] → H+ [cytosol] + Tempol 1-O-Glucuronide And 4-O-Glucoside [cytosol]. Glucuronate transport in via proton symport Tempol 1-O-Glucuronide And 4-O-Glucoside, periplasmatic, no gene assigned.
- Tempol 4-O-Glucuronide [extracellular space] ⇌ Tempol 4-O-Glucuronide [periplasm]. Tempol 4-O-Glucuronide diffusion extracellular to periplasm, no gene assigned.
- H+ [periplasm] + Tempol 4-O-Glucuronide [periplasm] → H+ [cytosol] + Tempol 4-O-Glucuronide [cytosol]. Glucuronate transport in via proton symport Tempol 4-O-Glucuronide, periplasmatic, no gene assigned.
- Tempol 4-O-Glucoside [cytosol] → Tempol 4-O-Glucoside [periplasm]. beta-glucuronidase reaction product export Tempol 4-O-Glucoside, periplasmatic, no gene assigned.
- Tempol 4-O-Glucoside [extracellular space] ⇌ Tempol 4-O-Glucoside [periplasm]. Tempol 4-O-Glucoside diffusion extracellular to periplasm, no gene assigned.
- L-tryptophan [extracellular space] ⇌ L-tryptophan [periplasm]. L-tryptophan diffusion extracellular to periplasm, no gene assigned.
- H+ [periplasm] + L-tryptophan [periplasm] ⇌ H+ [cytosol] + L-tryptophan [cytosol]. L-tryptophan reversible transport via proton symport, periplasmatic, no gene assigned.
- thiomethyl-sulphoxide-acetaminophen-glucuronide [extracellular space] ⇌ thiomethyl-sulphoxide-acetaminophen-glucuronide [periplasm]. thiomethyl-sulphoxide-acetaminophen-glucuronide diffusion extracellular to periplasm, no gene assigned.
- H+ [periplasm] + thiomethyl-sulphoxide-acetaminophen-glucuronide [periplasm] → H+ [cytosol] + thiomethyl-sulphoxide-acetaminophen-glucuronide [cytosol]. Glucuronate transport in via proton symport thiomethyl-sulphoxide-acetaminophen-glucuronide, periplasmatic, no gene assigned.
- Tyr-194 of apo-glycogenin protein (primer for glycogen synthesis) [extracellular space] ⇌ Tyr-194 of apo-glycogenin protein (primer for glycogen synthesis) [periplasm]. Tyr-194 of apo-glycogenin protein (primer for glycogen synthesis) diffusion extracellular to periplasm, no gene assigned.
- Urea [extracellular space] ⇌ Urea [periplasm]. Urea diffusion extracellular to periplasm, no gene assigned.
- Urea [periplasm] ⇌ Urea [cytosol]. Urea Transport via Facilitate Diffusion, periplasmatic, no gene assigned.
- Uridine [extracellular space] ⇌ Uridine [periplasm]. Uridine diffusion extracellular to periplasm, no gene assigned.
- H+ [periplasm] + Uridine [periplasm] ⇌ H+ [cytosol] + Uridine [cytosol]. Uridine Transport in via Proton Symport Reversible, periplasmatic, no gene assigned.
- L-valine [extracellular space] ⇌ L-valine [periplasm]. L-valine diffusion extracellular to periplasm, no gene assigned.
- H+ [periplasm] + L-valine [periplasm] ⇌ H+ [cytosol] + L-valine [cytosol]. L-valine reversible transport via proton symport, periplasmatic, no gene assigned.
- Oat spelt xylan [extracellular space] ⇌ Oat spelt xylan [periplasm]. Oat spelt xylan, MW 79200 (DOI: 10.1002/masy.200551405) = 528 xyl_D diffusion extracellular to periplasm, no gene assigned.
- Xyloglucan [extracellular space] ⇌ Xyloglucan [periplasm]. Xyluglucan, PMID:16663672, Fry SC 1989. 600 glc_D, 360 xyl_D, 108 gal, 60 fuc_L, 6 arab_L diffusion extracellular to periplasm, no gene assigned.
- aldehydo-D-xylose [extracellular space] ⇌ aldehydo-D-xylose [periplasm]. aldehydo-D-xylose diffusion extracellular to periplasm, no gene assigned.
- ATP [cytosol] + H2O [cytosol] + aldehydo-D-xylose [periplasm] → ADP [cytosol] + H+ [cytosol] + phosphate [cytosol] + aldehydo-D-xylose [cytosol]. D-xylose transport via ABC system, periplasmatic, no gene assigned.
- aldehydo-D-xylose [periplasm] ⇌ aldehydo-D-xylose [cytosol]. D-Xylose Reversible Transport, periplasmatic, no gene assigned.
- Zinc [extracellular space] ⇌ Zinc [periplasm]. Zinc diffusion extracellular to periplasm, no gene assigned.
- ATP [cytosol] + H2O [cytosol] + Zinc [periplasm] → ADP [cytosol] + H+ [cytosol] + phosphate [cytosol] + Zinc [cytosol]. zinc transport via ABC system, periplasmatic (EC 3.6.3.5), no gene assigned.